A KEGG organism pathway
Organism: Flammeovirga yaeyamensis (Prokaryotes > Bacteria > Bacteroidota > Flammeovirga) (part 2 of 2)
The steps and any description are KEGG's general ones. This genome's genes are matched to them by orthology.

Reaction sequence 14 (genes listed for only part of it):
5) 2-[(2R,5Z)-2-Carboxy-4-methylthiazol-5(2H)-ylidene]ethyl phosphate => 2-(2-Carboxy-4-methylthiazol-5-yl)ethyl phosphate. Reaction R09977. No gene is listed for this step.
6) New starting compound: Aminoimidazole ribotide => 4-Amino-2-methyl-5-(phosphooxymethyl)pyrimidine. Aminoimidazole ribotide + S-Adenosyl-L-methionine <=> 4-Amino-2-methyl-5-(phosphooxymethyl)pyrimidine + 5'-Deoxyadenosine + L-Methionine + Formate + CO (R03472, EC 4.1.99.17). Catalysed by phosphomethylpyrimidine synthase: thiC (KMW28_02140).
7) 4-Amino-2-methyl-5-(phosphooxymethyl)pyrimidine => 4-Amino-5-hydroxymethyl-2-methylpyrimidine diphosphate. ATP + 4-Amino-2-methyl-5-(phosphooxymethyl)pyrimidine <=> ADP + 4-Amino-5-hydroxymethyl-2-methylpyrimidine diphosphate (R04509, EC 2.7.4.7). Catalysed by hydroxymethylpyrimidine/phosphomethylpyrimidine kinase: KMW28_02130, thiD (KMW28_04335).
8) 4-Amino-5-hydroxymethyl-2-methylpyrimidine diphosphate + 2-(2-Carboxy-4-methylthiazol-5-yl)ethyl phosphate => Thiamin monophosphate. 4-Amino-5-hydroxymethyl-2-methylpyrimidine diphosphate + 2-(2-Carboxy-4-methylthiazol-5-yl)ethyl phosphate <=> Thiamin monophosphate + Diphosphate + CO2 (R10712, EC 2.5.1.3). Catalysed by thiamine-phosphate pyrophosphorylase: KMW28_02125, KMW28_02135.
9) Thiamin monophosphate => Thiamin diphosphate. ATP + Thiamin monophosphate <=> ADP + Thiamin diphosphate (R00617, EC 2.7.4.16). Catalysed by thiamine-monophosphate kinase: thiL (KMW28_10010).

Reaction sequence 15:
1) L-Glutamine => Carbamoyl phosphate. 2 ATP + L-Glutamine + HCO3- + H2O <=> 2 ADP + Orthophosphate + L-Glutamate + Carbamoyl phosphate (R00575, EC 6.3.5.5). Catalysed by carbamoyl-phosphate synthase large subunit: carB (KMW28_07880); carbamoyl-phosphate synthase small subunit: carA (KMW28_18265).
2) Carbamoyl phosphate => N-Carbamoyl-L-aspartate. Carbamoyl phosphate + L-Aspartate <=> Orthophosphate + N-Carbamoyl-L-aspartate (R01397, EC 2.1.3.2). Catalysed by aspartate carbamoyltransferase catalytic subunit: KMW28_12110.
3) N-Carbamoyl-L-aspartate => (S)-Dihydroorotate. (S)-Dihydroorotate + H2O <=> N-Carbamoyl-L-aspartate (R01993, EC 3.5.2.3). Catalysed by dihydroorotase: KMW28_00880, KMW28_09665.
4) (S)-Dihydroorotate => Orotate. (S)-Dihydroorotate + Quinone <=> Orotate + Hydroquinone (R01868, EC 1.3.5.2). Catalysed by dihydroorotate dehydrogenase: KMW28_11885.
5) Orotate + 5-Phospho-alpha-D-ribose 1-diphosphate => Orotidine 5'-phosphate. Orotidine 5'-phosphate + Diphosphate <=> Orotate + 5-Phospho-alpha-D-ribose 1-diphosphate (R01870, EC 2.4.2.10). Catalysed by orotate phosphoribosyltransferase: KMW28_11895.
6) Orotidine 5'-phosphate => UMP. Orotidine 5'-phosphate <=> UMP + CO2 (R00965, EC 4.1.1.23). Catalysed by orotidine-5'-phosphate decarboxylase: pyrF (KMW28_08605).

Reaction sequence 16 (genes listed for only part of it):
1) Chorismate <=> Isochorismate. Reaction R01717. No gene is listed for this step.
2) Isochorismate => 2-Succinyl-5-enolpyruvyl-6-hydroxy-3-cyclohexene-1-carboxylate. Isochorismate + 2-Oxoglutarate <=> 2-Succinyl-5-enolpyruvyl-6-hydroxy-3-cyclohexene-1-carboxylate + CO2 (R08165, EC 2.2.1.9). Catalysed by 2-succinyl-5-enolpyruvyl-6-hydroxy-3-cyclohexene-1-carboxylate synthase: menD (KMW28_13280).
3) 2-Succinyl-5-enolpyruvyl-6-hydroxy-3-cyclohexene-1-carboxylate => (1R,6R)-6-Hydroxy-2-succinylcyclohexa-2,4-diene-1-carboxylate. Reaction R08166. No gene is listed for this step.
4) (1R,6R)-6-Hydroxy-2-succinylcyclohexa-2,4-diene-1-carboxylate => 2-Succinylbenzoate. Reaction R04031. No gene is listed for this step.
5) 2-Succinylbenzoate => 2-Succinylbenzoyl-CoA. ATP + 2-Succinylbenzoate + CoA <=> AMP + Diphosphate + 2-Succinylbenzoyl-CoA (R04030, EC 6.2.1.26). Catalysed by o-succinylbenzoate---CoA ligase: KMW28_05400.
6) 2-Succinylbenzoyl-CoA => 1,4-Dihydroxy-2-naphthoyl-CoA. 2-Succinylbenzoyl-CoA <=> 1,4-Dihydroxy-2-naphthoyl-CoA + H2O (R07263, EC 4.1.3.36). Catalysed by naphthoate synthase: KMW28_05460.
7) 1,4-Dihydroxy-2-naphthoyl-CoA => 1,4-Dihydroxy-2-naphthoate. 1,4-Dihydroxy-2-naphthoyl-CoA + H2O <=> 1,4-Dihydroxy-2-naphthoate + CoA (R07262, EC 3.1.2.28). Catalysed by 1,4-dihydroxy-2-naphthoyl-CoA hydrolase: KMW28_15635.
8) 1,4-Dihydroxy-2-naphthoate + all-trans-Polyprenyl diphosphate => Demethylmenaquinol. all-trans-Polyprenyl diphosphate + 1,4-Dihydroxy-2-naphthoate <=> Demethylmenaquinol + Diphosphate + CO2 (R10757, EC 2.5.1.74). Catalysed by 1,4-dihydroxy-2-naphthoate polyprenyltransferase: KMW28_11230.
9) Demethylmenaquinol => Menaquinol. Demethylmenaquinol + S-Adenosyl-L-methionine <=> Menaquinol + S-Adenosyl-L-homocysteine (R09736, EC 2.1.1.163). Catalysed by demethylmenaquinone methyltransferase / 2-methoxy-6-polyprenyl-1,4-benzoquinol methylase: ubiE (KMW28_18920).

Reaction sequence 17 (genes listed for only part of it):
1) Malonyl-[acyl-carrier protein] => Malonyl-[acp] methyl ester. S-Adenosyl-L-methionine + Malonyl-[acyl-carrier protein] <=> S-Adenosyl-L-homocysteine + Malonyl-[acp] methyl ester (R09543, EC 2.1.1.197). Catalysed by malonyl-CoA O-methyltransferase: bioC (KMW28_13575).
2) Malonyl-[acp] methyl ester => 3-Ketoglutaryl-[acp] methyl ester. Malonyl-[acp] methyl ester + Malonyl-[acyl-carrier protein] <=> 3-Ketoglutaryl-[acp] methyl ester + CO2 + Acyl-carrier protein (R10115, EC 2.3.1.179). Catalysed by 3-oxoacyl-[acyl-carrier-protein] synthase II: fabF (KMW28_04900).
3) 3-Ketoglutaryl-[acp] methyl ester => 3-Hydroxyglutaryl-[acp] methyl ester. 3-Ketoglutaryl-[acp] methyl ester + NADPH + H+ <=> 3-Hydroxyglutaryl-[acp] methyl ester + NADP+ (R10116, EC 1.1.1.100). Catalysed by 3-oxoacyl-[acyl-carrier protein] reductase: KMW28_03470, KMW28_06835, KMW28_09910, fabG (KMW28_17580), fabG (KMW28_20995).
4) 3-Hydroxyglutaryl-[acp] methyl ester => Enoylglutaryl-[acp] methyl ester. Reaction R10117. No gene is listed for this step.
5) Enoylglutaryl-[acp] methyl ester => Glutaryl-[acp] methyl ester. Reaction R10118. No gene is listed for this step.
6) Glutaryl-[acp] methyl ester => 3-Ketopimeloyl-[acp] methyl ester. Glutaryl-[acp] methyl ester + Malonyl-[acyl-carrier protein] <=> 3-Ketopimeloyl-[acp] methyl ester + CO2 + Acyl-carrier protein (R10119, EC 2.3.1.179). Catalysed by 3-oxoacyl-[acyl-carrier-protein] synthase II: fabF.
7) 3-Ketopimeloyl-[acp] methyl ester => 3-Hydroxypimeloyl-[acp] methyl ester. 3-Ketopimeloyl-[acp] methyl ester + NADPH + H+ <=> 3-Hydroxypimeloyl-[acp] methyl ester + NADP+ (R10120, EC 1.1.1.100). Catalysed by 3-oxoacyl-[acyl-carrier protein] reductase: KMW28_03470, KMW28_06835, KMW28_09910, fabG.
8) 3-Hydroxypimeloyl-[acp] methyl ester => Enoylpimeloyl-[acp] methyl ester. Reaction R10121. No gene is listed for this step.
9) Enoylpimeloyl-[acp] methyl ester => Pimeloyl-[acyl-carrier protein] methyl ester. Reaction R10122. No gene is listed for this step.
10) Pimeloyl-[acyl-carrier protein] methyl ester => Pimeloyl-[acyl-carrier protein]. Pimeloyl-[acyl-carrier protein] methyl ester + H2O <=> Pimeloyl-[acyl-carrier protein] + Methanol (R09725, EC 3.1.1.85). Catalysed by pimeloyl-[acyl-carrier protein] methyl ester esterase: KMW28_13570.

Reaction sequence 18 (genes listed for only part of it):
1) L-Valine <=> 3-Methyl-2-oxobutanoic acid. L-Valine + 2-Oxoglutarate <=> 3-Methyl-2-oxobutanoic acid + L-Glutamate (R01214, EC 2.6.1.42). Catalysed by branched-chain amino acid aminotransferase: KMW28_06990, ilvE (KMW28_15790), KMW28_17760.
2) 3-Methyl-2-oxobutanoic acid => 2-Dehydropantoate. 5,10-Methylenetetrahydrofolate + 3-Methyl-2-oxobutanoic acid + H2O <=> Tetrahydrofolate + 2-Dehydropantoate (R01226, EC 2.1.2.11). Catalysed by 3-methyl-2-oxobutanoate hydroxymethyltransferase: panB (KMW28_00050).
3) 2-Dehydropantoate => (R)-Pantoate. Reaction R02472. No gene is listed for this step.
4) New starting compound: L-Aspartate => beta-Alanine. L-Aspartate <=> beta-Alanine + CO2 (R00489, EC 4.1.1.11). Catalysed by aspartate 1-decarboxylase: KMW28_07870; tyrosine decarboxylase / aspartate 1-decarboxylase: KMW28_22245.
5) (R)-Pantoate + beta-Alanine => Pantothenate. ATP + (R)-Pantoate + beta-Alanine <=> AMP + Diphosphate + Pantothenate (R02473, EC 6.3.2.1). Catalysed by pantoate--beta-alanine ligase: panC (KMW28_09250).

Reaction sequence 19 (genes listed for only part of it):
1) Phosphoenolpyruvate => (2R)-O-Phospho-3-sulfolactate. (2R)-O-Phospho-3-sulfolactate <=> Sulfite + Phosphoenolpyruvate (R07476, EC 4.4.1.19). Catalysed by phosphosulfolactate synthase: KMW28_00030.
2) (2R)-O-Phospho-3-sulfolactate => (2R)-3-Sulfolactate. (2R)-O-Phospho-3-sulfolactate + H2O <=> (2R)-3-Sulfolactate + Orthophosphate (R05789, EC 3.1.3.71). Catalysed by 2-phosphosulfolactate phosphatase: KMW28_07000.
3) (2R)-3-Sulfolactate => 3-Sulfopyruvate. (2R)-3-Sulfolactate + NAD+ <=> 3-Sulfopyruvate + NADH + H+ (R07136, EC 1.1.1.337). Catalysed by L-2-hydroxycarboxylate dehydrogenase (NAD+): KMW28_01625, KMW28_03820.
4) 3-Sulfopyruvate => Sulfoacetaldehyde. Reaction R05774. No gene is listed for this step.
5) Sulfoacetaldehyde => Coenzyme M. Reaction R09153. No gene is listed for this step.

Reaction sequence 20:
1) L-Glutamate => gamma-L-Glutamyl-L-cysteine. ATP + L-Glutamate + L-Cysteine <=> ADP + Orthophosphate + gamma-L-Glutamyl-L-cysteine (R00894, EC 6.3.2.2). Catalysed by glutamate---cysteine ligase: gshAB (KMW28_26130).
2) gamma-L-Glutamyl-L-cysteine => Glutathione. ATP + gamma-L-Glutamyl-L-cysteine + Glycine <=> ADP + Orthophosphate + Glutathione (R00497, EC 6.3.2.3). Catalysed by glutamate---cysteine ligase / glutathione synthase: gshAB.

Further reactions:
* Hydrogenobyrinate a,c diamide => Cob(II)yrinate a,c diamide. Hydrogenobyrinate a,c diamide + Cobalt ion + ATP + H2O <=> Cob(II)yrinate a,c diamide + Orthophosphate + ADP + H+ (R05227, EC 6.6.1.2). Catalysed by cobaltochelatase CobN: KMW28_03550.
* 2-Methoxy-6-all-trans-polyprenyl-1,4-benzoquinol => 5-Methoxy-2-methyl-3-(all-trans-polyprenyl)benzene-1,4-diol. S-Adenosyl-L-methionine + 2-Methoxy-6-all-trans-polyprenyl-1,4-benzoquinol <=> S-Adenosyl-L-homocysteine + 5-Methoxy-2-methyl-3-(all-trans-polyprenyl)benzene-1,4-diol (R09737, EC 2.1.1.201). Catalysed by demethylmenaquinone methyltransferase / 2-methoxy-6-polyprenyl-1,4-benzoquinol methylase: ubiE.
* Cob(II)yrinate a,c diamide => Adenosyl cobyrinate a,c diamide. 2 ATP + 2 Cob(II)yrinate a,c diamide + [Reduced NADPH---hemoprotein reductase] <=> 2 Triphosphate + 2 Adenosyl cobyrinate a,c diamide + [Oxidized NADPH---hemoprotein reductase] (R12184, EC 2.5.1.17). Catalysed by cob(I)alamin adenosyltransferase: KMW28_16510, KMW28_20420.
* Dimethylbenzimidazole => N1-(5-Phospho-alpha-D-ribosyl)-5,6-dimethylbenzimidazole. Nicotinate D-ribonucleotide + Dimethylbenzimidazole <=> Nicotinate + N1-(5-Phospho-alpha-D-ribosyl)-5,6-dimethylbenzimidazole + H+ (R04148, EC 2.4.2.21). Catalysed by nicotinate-nucleotide--dimethylbenzimidazole phosphoribosyltransferase: cobT (KMW28_21450).
* N1-(5-Phospho-alpha-D-ribosyl)-5,6-dimethylbenzimidazole => alpha-Ribazole. N1-(5-Phospho-alpha-D-ribosyl)-5,6-dimethylbenzimidazole + H2O <=> alpha-Ribazole + Orthophosphate (R04594, EC 3.1.3.73). Catalysed by alpha-ribazole phosphatase: KMW28_19420, cobC (KMW28_21460).
* Adenosine-GDP-cobinamide + alpha-Ribazole => Cobamide coenzyme. Cobamide coenzyme + GMP <=> Adenosine-GDP-cobinamide + alpha-Ribazole (R05223, EC 2.7.8.26). Catalysed by adenosylcobinamide-GDP ribazoletransferase: KMW28_21455.
* D-Fructose 6-phosphate => D-Mannose 6-phosphate. D-Mannose 6-phosphate <=> D-Fructose 6-phosphate (R00772, EC 5.3.1.8). Catalysed by mannose-6-phosphate isomerase: manA (KMW28_14775).
* UDP-glucose => UDP-glucuronate. UDP-glucose + H2O + 2 NAD+ <=> UDP-glucuronate + 2 NADH + 2 H+ (R00286, EC 1.1.1.22). Catalysed by UDPglucose 6-dehydrogenase: KMW28_13710.
* beta-D-Glucuronoside => D-Glucuronate. H2O + beta-D-Glucuronoside <=> D-Glucuronate + Alcohol (R01478, EC 3.2.1.31). Catalysed by beta-glucuronidase: KMW28_06465.
* D-Glucuronate => L-Gulonate. L-Gulonate + NADP+ <=> D-Glucuronate + NADPH + H+ (R01481, EC 1.1.1.2). Catalysed by alcohol dehydrogenase (NADP+): KMW28_14620.
* 2-Oxo-3-hydroxy-4-phosphobutanoate <=> O-Phospho-4-hydroxy-L-threonine. O-Phospho-4-hydroxy-L-threonine + 2-Oxoglutarate <=> 2-Oxo-3-hydroxy-4-phosphobutanoate + L-Glutamate (R05085, EC 2.6.1.52). Catalysed by phosphoserine aminotransferase: KMW28_08770.
* 3-Amino-2-oxopropyl phosphate => Pyridoxine phosphate. 3-Amino-2-oxopropyl phosphate + 1-Deoxy-D-xylulose 5-phosphate <=> Pyridoxine phosphate + Orthophosphate + 2 H2O (R05838, EC 2.6.99.2). Catalysed by pyridoxine 5-phosphate synthase: KMW28_15055.
* Pyridoxine phosphate => Pyridoxal phosphate. Pyridoxine phosphate + Oxygen <=> Hydrogen peroxide + Pyridoxal phosphate (R00278, EC 1.4.3.5). Catalysed by pyridoxamine 5'-phosphate oxidase: pdxH (KMW28_15090).
* Thiamin monophosphate => Thiamine. Thiamin monophosphate + H2O <=> Thiamine + Orthophosphate (R02135, EC 3.1.3.1). Catalysed by alkaline phosphatase: KMW28_01235.
* Thiamine => Thiamin diphosphate. ATP + Thiamine <=> AMP + Thiamin diphosphate (R00619, EC 2.7.6.2). Catalysed by thiamine pyrophosphokinase: KMW28_14205.
* L-Tyrosine => Tyramine. L-Tyrosine <=> Tyramine + CO2 (R00736, EC 4.1.1.25). Catalysed by tyrosine decarboxylase / aspartate 1-decarboxylase: KMW28_22245.
* 3-Aminopropanal => beta-Alanine. 3-Aminopropanal + NAD+ + H2O <=> beta-Alanine + NADH + H+ (R00904, EC 1.2.1.3). Catalysed by aldehyde dehydrogenase (NAD+): KMW28_00350, KMW28_04380, KMW28_08800.
* 8-Amino-7-(carboxyamino)nonanoate => Dethiobiotin. 8-Amino-7-(carboxyamino)nonanoate + ATP <=> Dethiobiotin + ADP + Orthophosphate (R12934, EC 6.3.3.3). Catalysed by dethiobiotin synthetase: bioD.
* Chorismate => 4-Amino-4-deoxychorismate. Chorismate + L-Glutamine <=> 4-Amino-4-deoxychorismate + L-Glutamate (R01716, EC 2.6.1.85). Catalysed by para-aminobenzoate synthetase component I: KMW28_02165.
* Phylloquinone => Phylloquinol. Phylloquinone + NADH + H+ <=> Phylloquinol + NAD+ (R03816, EC 1.6.5.2). Catalysed by NAD(P)H dehydrogenase (quinone): KMW28_05955; NAD(P)H dehydrogenase (quinone): KMW28_26250.
* Heme => Heme O. Heme + H2O + trans,trans-Farnesyl diphosphate <=> Heme O + Diphosphate (R07411, EC 2.5.1.141). Catalysed by heme o synthase: cyoE (KMW28_09850).
* Heme O => Heme A. Heme O + H2O + 2 Acceptor <=> Heme A + 2 Reduced acceptor (R07412, EC 1.17.99.9). Catalysed by heme a synthase: KMW28_09845.
* GTP => 7,8-Dihydroneopterin 3'-triphosphate. GTP + H2O <=> 7,8-Dihydroneopterin 3'-triphosphate + Formate (R00424, EC 3.5.4.16). Catalysed by GTP cyclohydrolase IA: folE.
* 7,8-Dihydroneopterin 3'-triphosphate => 6-Pyruvoyltetrahydropterin. 7,8-Dihydroneopterin 3'-triphosphate <=> 6-Pyruvoyltetrahydropterin + Triphosphate (R04286, EC 4.2.3.12). Catalysed by 6-pyruvoyltetrahydropterin/6-carboxytetrahydropterin synthase: queD (KMW28_07910), KMW28_08000, KMW28_16720.
* 4-Methyl-5-(2-phosphooxyethyl)thiazole + 4-Amino-5-hydroxymethyl-2-methylpyrimidine diphosphate => Thiamin monophosphate. 4-Amino-5-hydroxymethyl-2-methylpyrimidine diphosphate + 4-Methyl-5-(2-phosphooxyethyl)thiazole <=> Diphosphate + Thiamin monophosphate (R03223, EC 2.5.1.3). Catalysed by thiamine-phosphate pyrophosphorylase: KMW28_02125, KMW28_02135.
* Menaquinone => Menaquinol. Menaquinone + H+ + NADH <=> Menaquinol + NAD+ (R02964, EC 1.6.5.2). Catalysed by NAD(P)H dehydrogenase (quinone): KMW28_05955; NAD(P)H dehydrogenase (quinone): KMW28_26250.
* NAD+ => NADP+. ATP + NAD+ <=> ADP + NADP+ (R00104, EC 2.7.1.23). Catalysed by NAD+ kinase: KMW28_03870, KMW28_04525.
* Dihydrofolate <=> Folate. Dihydrofolate + NAD+ <=> Folate + NADH + H+ (R02235, EC 1.5.1.3). Catalysed by dihydrofolate reductase: KMW28_01560.
* Folate => Tetrahydrofolate. Tetrahydrofolate + 2 NAD+ <=> Folate + 2 NADH + 2 H+ (R00937, EC 1.5.1.3). Catalysed by dihydrofolate reductase: KMW28_01560.
* Tetrahydrofolate <=> THF-L-glutamate. ATP + Tetrahydrofolate + L-Glutamate <=> ADP + Orthophosphate + THF-L-glutamate (R00942, EC 6.3.2.17). Catalysed by dihydrofolate synthase / folylpolyglutamate synthase: KMW28_06325.
* Folate => Tetrahydrofolate. Tetrahydrofolate + 2 NADP+ <=> Folate + 2 NADPH + 2 H+ (R00940, EC 1.5.1.3). Catalysed by dihydrofolate reductase: KMW28_01560.
* Dihydrofolate <=> Folate. Dihydrofolate + NADP+ <=> Folate + NADPH + H+ (R02236, EC 1.5.1.3). Catalysed by dihydrofolate reductase: KMW28_01560.
* UDP-glucuronate <=> UDP-D-galacturonate (R01385, EC 5.1.3.6). Catalysed by UDP-glucuronate 4-epimerase: KMW28_13745.
* Thiamine => 5-(2-Hydroxyethyl)-4-methylthiazole + 4-Amino-5-hydroxymethyl-2-methylpyrimidine. Thiamine + H2O <=> 4-Amino-5-hydroxymethyl-2-methylpyrimidine + 5-(2-Hydroxyethyl)-4-methylthiazole + H+ (R02133, EC 3.5.99.2). Catalysed by thiaminase (transcriptional activator TenA): tenA (KMW28_04330).
* 4-Amino-5-hydroxymethyl-2-methylpyrimidine => 4-Amino-2-methyl-5-(phosphooxymethyl)pyrimidine. ATP + 4-Amino-5-hydroxymethyl-2-methylpyrimidine <=> ADP + 4-Amino-2-methyl-5-(phosphooxymethyl)pyrimidine (R03471, EC 2.7.1.49). Catalysed by hydroxymethylpyrimidine/phosphomethylpyrimidine kinase: KMW28_02130, thiD.
* Enzyme N6-(dihydrolipoyl)lysine <=> Enzyme N6-(lipoyl)lysine. Enzyme N6-(dihydrolipoyl)lysine + NAD+ <=> Enzyme N6-(lipoyl)lysine + NADH + H+ (R07618, EC 1.8.1.4). Catalysed by dihydrolipoyl dehydrogenase: lpdA (KMW28_08995), lpdA (KMW28_19370).
* L-Methionine => S-Adenosyl-L-methionine. Orthophosphate + Diphosphate + S-Adenosyl-L-methionine <=> ATP + L-Methionine + H2O (R00177, EC 2.5.1.6). Catalysed by S-adenosylmethionine synthetase: metK (KMW28_16005).
* Nicotinamide => Nicotinate. Nicotinamide + H2O <=> Nicotinate + Ammonia (R01268, EC 3.5.1.19). Catalysed by nicotinamidase/pyrazinamidase: pncA (KMW28_15540).
* Cob(I)alamin => Cobamide coenzyme. ATP + Cob(I)alamin <=> Triphosphate + Cobamide coenzyme (R01492, EC 2.5.1.17). Catalysed by cob(I)alamin adenosyltransferase: KMW28_16510, KMW28_20420.
* 3-(4-Hydroxyphenyl)pyruvate => Homogentisate. 3-(4-Hydroxyphenyl)pyruvate + Oxygen <=> Homogentisate + CO2 (R02521, EC 1.13.11.27). Catalysed by 4-hydroxyphenylpyruvate dioxygenase: hppD (KMW28_08450).
* L-Cysteine => [Enzyme]-S-sulfanylcysteine. [Enzyme]-cysteine + L-Cysteine <=> [Enzyme]-S-sulfanylcysteine + L-Alanine (R07460, EC 2.8.1.7). Catalysed by cysteine desulfurase: KMW28_01340.
* 7,8-Dihydrobiopterin => Tetrahydrobiopterin. Tetrahydrobiopterin + NADP+ <=> 7,8-Dihydrobiopterin + NADPH + H+ (R11765, EC 1.5.1.3). Catalysed by dihydrofolate reductase: KMW28_01560.
* THF-polyglutamate <=> THF-polyglutamate. ATP + THF-polyglutamate(n) + L-Glutamate <=> ADP + Orthophosphate + THF-polyglutamate(n+1) (R04241, EC 6.3.2.17). Catalysed by dihydrofolate synthase / folylpolyglutamate synthase: KMW28_06325.

Name of this pathway: Biosynthesis of cofactors - Flammeovirga yaeyamensis
KEGG pathway fya01240

Modules complete in this genome:
* Tetrahydrofolate biosynthesis, GTP => THF (M00126)
* Adenine ribonucleotide biosynthesis, IMP => ADP,ATP (M00049)
* Pyrimidine ribonucleotide biosynthesis, UMP => UDP/UTP,CDP/CTP (M00052)
* C1-unit interconversion, prokaryotes (M00140)
* NAD biosynthesis, aspartate => quinolinate => NAD (M00115)
* Coenzyme A biosynthesis, pantothenate => CoA (M00120)
* Heme biosynthesis, plants and bacteria, glutamate => heme (M00121)
* Biotin biosynthesis, pimeloyl-ACP/CoA => biotin (M00123)
* Lipoic acid biosynthesis, plants and bacteria, octanoyl-ACP => dihydrolipoyl-E2/H (M00881)
* Molybdenum cofactor biosynthesis, GTP => molybdenum cofactor (M00880)
